Histidine metabolism in Zhongshania aliphaticivorans
Subsystem of KBase model GCF_001586255.1, a genome-scale metabolic model of Zhongshania aliphaticivorans. It holds 11 reactions and 19 genes.
The model file names no subsystems; reactions are grouped by the subsystem or pathway that their identifiers have in BiGG, VMH, KEGG or MetaCyc, so a group may be only a fragment of its pathway.

reaction | equation | compartment | EC | gene rule | PMID
rxn02320_c0: 5-Amino-2-oxopentanoate:2-oxoglutarate aminotransferase | 2-Oxoglutarate + L-histidinol-phosphate <-> L-Glutamate + imidazole acetol-phosphate | cytosol | 2.6.1.9 | hisC [AZF00_RS06535] and hisC [AZF00_RS14690] | -
rxn00789_c0: 1-(5-phospho-D-ribosyl)-ATP:diphosphate phospho-alpha-D-ribosyl-transferase | ATP + PRPP -> PPi + H+ + Phosphoribosyl-ATP | cytosol | 2.4.2.17 | hisG [AZF00_RS14700] or AZF00_RS03660 | -
rxn02834_c0: Phosphoribosyl-ATP pyrophosphohydrolase | H2O + Phosphoribosyl-ATP -> PPi + 2 H+ + Phosphoribosyl-AMP | cytosol | 3.6.1.31 | hisI [AZF00_RS04235] and AZF00_RS04230 | -
rxn02835_c0: 1-(5-phospho-D-ribosyl)-AMP 1,6-hydrolase | H2O + Phosphoribosyl-AMP <-> phosphoribosylformiminoaicar-phosphate | cytosol | 3.5.4.19 | hisI [AZF00_RS04235] and AZF00_RS04230 | -
rxn03175_c0: N-(5'-Phospho-D-ribosylformimino)-5-amino-1- (5''-phospho-D-ribosyl)-4-imidazolecarboxamide ketol-isomerase | H+ + phosphoribosylformiminoaicar-phosphate <-> phosphoribulosylformimino-AICAR-phosphate | cytosol | 5.3.1.16 | hisA [AZF00_RS01530] | -
rxn03135_c0: Imidazole-glycerol-3-phosphate synthase | L-Glutamine + phosphoribulosylformimino-AICAR-phosphate -> L-Glutamate + 2 H+ + D-erythro-imidazol-glycerol-phosphate + AICAR | cytosol | 2.4.2.-, 4.1.3.-, 4.3.2.10 | hisF [AZF00_RS01535] and hisH [AZF00_RS01525] | -
rxn02473_c0: D-erythro-1-(Imidazol-4-yl)glycerol 3-phosphate hydro-lyase | D-erythro-imidazol-glycerol-phosphate -> H2O + imidazole acetol-phosphate | cytosol | 4.2.1.19 | hisB [AZF00_RS01520] | -
rxn02853_c0: Imidazole acetaldehyde:NAD+ oxidoreductase | H2O + NAD + Imidazole acetaldehyde -> NADH + 2 H+ + 4-Imidazoleacetate | cytosol | 1.2.1.3 | AZF00_RS15565 and AZF00_RS17115 and AZF00_RS17805 and AZF00_RS02795 and AZF00_RS10330 and AZF00_RS01705 and AZF00_RS04000 and AZF00_RS05725 and AZF00_RS13940 | -
rxn02160_c0: L-Histidinol-phosphate phosphohydrolase | H2O + L-histidinol-phosphate -> Phosphate + L-Histidinol | cytosol | 3.1.3.15 | - | -
rxn02159_c0: L-Histidinol:NAD+ oxidoreductase | NAD + L-Histidinol <-> NADH + H+ + L-Histidinal | cytosol | 1.1.1.23 | hisD [AZF00_RS14695] | -
rxn00863_c0: L-Histidinal:NAD+ oxidoreductase | H2O + NAD + L-Histidinal -> NADH + 2 H+ + L-Histidine | cytosol | 1.1.1.23 | hisD [AZF00_RS14695] | -

Genes: hisC, hisG, AZF00_RS03660, hisD, hisI, AZF00_RS04230, hisA, hisF, hisH, AZF00_RS15565, AZF00_RS17115, AZF00_RS17805, AZF00_RS02795, AZF00_RS10330, AZF00_RS01705, AZF00_RS04000, AZF00_RS05725, AZF00_RS13940, hisB